A KEGG organism pathway
Organism: Campylobacter jejuni subsp. jejuni IA3902 (Prokaryotes > Bacteria > Campylobacterota > Campylobacter)
The steps and any description are KEGG's general ones. This genome's genes are matched to them by orthology.

[Reaction sequence 1 (genes listed for only part of it)]
Step 1: D-Erythrose 4-phosphate <=> 4-Phospho-D-erythronate. Reaction R01825. No gene is listed for this step.
Step 2: 4-Phospho-D-erythronate <=> 2-Oxo-3-hydroxy-4-phosphobutanoate. Reaction R04210. No gene is listed for this step.
Step 3: 2-Oxo-3-hydroxy-4-phosphobutanoate <=> O-Phospho-4-hydroxy-L-threonine. O-Phospho-4-hydroxy-L-threonine + 2-Oxoglutarate <=> 2-Oxo-3-hydroxy-4-phosphobutanoate + L-Glutamate (R05085, EC 2.6.1.52). Catalysed by phosphoserine aminotransferase: serC (CJSA_0300).
Step 4: O-Phospho-4-hydroxy-L-threonine => 2-Amino-3-oxo-4-phosphonooxybutyrate. O-Phospho-4-hydroxy-L-threonine + NAD+ <=> 2-Amino-3-oxo-4-phosphonooxybutyrate + NADH + H+ (R05681, EC 1.1.1.262). Catalysed by 4-hydroxythreonine-4-phosphate dehydrogenase: pdxA (CJSA_1177).
Step 5: 2-Amino-3-oxo-4-phosphonooxybutyrate => 3-Amino-2-oxopropyl phosphate. 2-Amino-3-oxo-4-phosphonooxybutyrate <=> 3-Amino-2-oxopropyl phosphate + CO2 (R07406, EC 1.1.1.262). Catalysed by 4-hydroxythreonine-4-phosphate dehydrogenase: pdxA.
Step 6: 3-Amino-2-oxopropyl phosphate => Pyridoxine phosphate. 3-Amino-2-oxopropyl phosphate + 1-Deoxy-D-xylulose 5-phosphate <=> Pyridoxine phosphate + Orthophosphate + 2 H2O (R05838, EC 2.6.99.2). Catalysed by pyridoxine 5-phosphate synthase: pdxJ (CJSA_1176).
Step 7: Pyridoxine phosphate => Pyridoxal phosphate. Reaction R00278. No gene is listed for this step.

[Further reactions]
O-Phospho-4-hydroxy-L-threonine => 4-Hydroxy-L-threonine. O-Phospho-4-hydroxy-L-threonine + H2O <=> 4-Hydroxy-L-threonine + Orthophosphate (R05086, EC 4.2.3.1). Catalysed by threonine synthase: thrC (CJSA_0768).

This pathway is Vitamin B6 metabolism - Campylobacter jejuni subsp. jejuni IA3902.
KEGG pathway cji00750
Class: Metabolism > Metabolism of cofactors and vitamins
